Reactions with no subsystem in an organism or community that the file does not name (part 10 of 10)
Subsystem of Model Exported from COBRA Toolbox (pwendering/COMMIT), a genome-scale metabolic model of an organism or community that the file does not name. It holds 1913 reactions and 1352 genes.

- H2O + Phosphatidylglycerophosphate (ditetradec-7-enoyl, n-C14:1) -> Phosphatidylglycerol (ditetradec-7-enoyl, n-C14:1) + Phosphate in the extracellular space. MNXR102562_e, no gene assigned.
- H2O + Phosphatidylglycerol (ditetradec-7-enoyl, n-C14:1) -> H+ + 2-Acyl-sn-glycero-3-phosphoglycerol (n-C14:1) + Tetradecenoate (n-C14:1) in the extracellular space. MNXR102983_e, no gene assigned.
- H2O + Phosphatidylglycerophosphate (dihexadecanoyl, n-C16:0) -> Phosphatidylglycerol (dihexadecanoyl, n-C16:0) + Phosphate in the extracellular space. MNXR102563_e, no gene assigned.
- H2O + Phosphatidylglycerol (dihexadecanoyl, n-C16:0) -> H+ + Hexadecanoate (n-C16:0) + 2-Acyl-sn-glycero-3-phosphoglycerol (n-C16:0) in the extracellular space. MNXR102984_e, no gene assigned.
- H2O + Phosphatidylglycerol (dihexadecanoyl, n-C16:0) -> H+ + Hexadecanoate (n-C16:0) + 1-Acyl-sn-glycero-3-phosphoglycerol (n-C16:0) in the extracellular space. MNXR103006_e, no gene assigned.
- H2O + 1-Acyl-sn-glycero-3-phosphoglycerol (n-C16:0) -> H+ + Hexadecanoate (n-C16:0) + Glycerophosphoglycerol in the extracellular space. MNXR101158_e, no gene assigned.
- H2O + Phosphatidylglycerophosphate (dihexadec-9-enoyl, n-C16:1) -> Phosphatidylglycerol (dihexadec-9-enoyl, n-C16:1) + Phosphate in the extracellular space. MNXR102565_e, no gene assigned.
- H2O + Phosphatidylglycerol (dihexadec-9-enoyl, n-C16:1) -> H+ + 2-Acyl-sn-glycero-3-phosphoglycerol (n-C16:1) + Hexadecenoate (n-C16:1) in the extracellular space. MNXR102985_e, no gene assigned.
- H2O + Phosphatidylglycerophosphate (dioctadecanoyl, n-C18:0) -> Phosphatidylglycerol (dioctadecanoyl, n-C18:0) + Phosphate in the extracellular space. MNXR102566_e, no gene assigned.
- H2O + Phosphatidylglycerol (dioctadecanoyl, n-C18:0) -> H+ + 2-Acyl-sn-glycero-3-phosphoglycerol (n-C18:0) + Octadecanoate (n-C18:0) in the extracellular space. MNXR102986_e, no gene assigned.
- H2O + Phosphatidylglycerol (dioctadecanoyl, n-C18:0) -> H+ + Octadecanoate (n-C18:0) + 1-Acyl-sn-glycero-3-phosphoglycerol (n-C18:0) in the extracellular space. MNXR103008_e, no gene assigned.
- H2O + 1-Acyl-sn-glycero-3-phosphoglycerol (n-C18:0) -> H+ + Octadecanoate (n-C18:0) + Glycerophosphoglycerol in the extracellular space. MNXR101160_e, no gene assigned.
- H2O + Phosphatidylglycerophosphate (dioctadec-11-enoyl, n-C18:1) -> Phosphatidylglycerol (dioctadec-11-enoyl, n-C18:1) + Phosphate in the extracellular space. MNXR102567_e, no gene assigned.
- Phosphatidylglycerol (dioctadec-11-enoyl, n-C18:1) + H2O -> H+ + Octadecenoate (n-C18:1) + 2-Acyl-sn-glycero-3-phosphoglycerol (n-C18:1) in the extracellular space. MNXR102987_e, no gene assigned.
- Phosphatidylglycerol (dioctadec-11-enoyl, n-C18:1) + H2O -> H+ + Octadecenoate (n-C18:1) + 1-Acyl-sn-glycero-3-phosphoglycerol (n-C18:1) in the extracellular space. MNXR103009_e, no gene assigned.
- H2O + 1-Acyl-sn-glycero-3-phosphoglycerol (n-C18:1) -> H+ + Octadecenoate (n-C18:1) + Glycerophosphoglycerol in the extracellular space. MNXR101161_e, no gene assigned.
- H2O + Phosphatidylethanolamine (ditetradec-7-enoyl, n-C14:1) -> H+ + 2-Acyl-sn-glycero-3-phosphoethanolamine (n-C14:1) + Tetradecenoate (n-C14:1) in the extracellular space. MNXR102976_e, no gene assigned.
- H2O + Phosphatidylethanolamine (dihexadecanoyl, n-C16:0) -> H+ + Hexadecanoate (n-C16:0) + 2-Acyl-sn-glycero-3-phosphoethanolamine (n-C16:0) in the extracellular space. MNXR102977_e, no gene assigned.
- H2O + Phosphatidylethanolamine (dihexadec-9enoyl, n-C16:1) -> H+ + 2-Acyl-sn-glycero-3-phosphoethanolamine (n-C16:1) + Hexadecenoate (n-C16:1) in the extracellular space. MNXR102978_e, no gene assigned.
- H2O + Phosphatidylethanolamine (dioctadecanoyl, n-C18:0) -> H+ + Octadecanoate (n-C18:0) + 2-Acyl-sn-glycero-3-phosphoethanolamine (n-C18:0) in the extracellular space. MNXR102979_e, no gene assigned.
- H2O + 1,2-dioctadec-11-enoyl-sn-glycerol 3-phosphate -> H+ + Octadecenoate (n-C18:1) + 1-octadec-11-enoyl-sn-glycerol 3-phosphate in the extracellular space. MNXR102995_e, no gene assigned.
- H2O + 1-octadec-11-enoyl-sn-glycerol 3-phosphate -> H+ + Octadecenoate (n-C18:1) + Glycerol 3-phosphate in the extracellular space. MNXR101147_e, no gene assigned.
- H2O + Phosphatidylethanolamine (ditetradecanoyl, n-C14:0) -> H+ + Tetradecanoate (n-C14:0) + 1-Acyl-sn-glycero-3-phosphoethanolamine (n-C14:0) in the extracellular space. MNXR102997_e, no gene assigned.
- H2O + 1-Acyl-sn-glycero-3-phosphoethanolamine (n-C14:0) -> H+ + Tetradecanoate (n-C14:0) + Sn-Glycero-3-phosphoethanolamine in the extracellular space. MNXR101149_e, no gene assigned.
- Diphosphate + H2O -> H+ + 2 Phosphate in the cytosol. MNXR100808_c, encoded by Soil768D1|Soil768D1.peg.1945.
- H+ + NADH + Phenylpropanoate + O2 -> Cis-3-(3-carboxyethyl)-3,5-cyclohexadiene-1,2-diol + NAD+ in the cytosol. MNXR103134_c, encoded by Soil768D1|Soil768D1.peg.1821 or Soil768D1|Soil768D1.peg.2729.
- Cis-3-(3-carboxyethyl)-3,5-cyclohexadiene-1,2-diol + NAD+ -> H+ + NADH + 3-(2,3-Dihydroxyphenyl)propanoate in the cytosol. MNXR97434_c, encoded by Soil768D1|Soil768D1.peg.3620.
- O2 + 3-(2,3-Dihydroxyphenyl)propanoate -> H+ + 2-Hydroxy-6-oxonona-2,4-diene-1,9-dioate in the cytosol. MNXR100695_c, no gene assigned.
- 2-Hydroxy-6-oxonona-2,4-diene-1,9-dioate + H2O -> H+ + Succinate + 2-Oxopent-4-enoate in the cytosol. MNXR138518_c, encoded by Soil768D1|Soil768D1.peg.5223.
- H+ + Ubiquinone + NADPH -> Ubiquinol + NADP+ in the cytosol. MNXR103394_c, encoded by Soil768D1|Soil768D1.peg.1647.
- H+ + ATP + Sulfate -> Diphosphate + Adenosine 5'-phosphosulfate in the cytosol. MNXR104240_c, encoded by Soil768D1|Soil768D1.peg.3936.
- Adenosine 5'-phosphosulfate + ATP -> H+ + 3'-Phosphoadenylyl sulfate + ADP in the cytosol. MNXR95159_c, encoded by Soil768D1|Soil768D1.peg.1427.
- H2O + 3'-Phosphoadenylyl sulfate <-> Adenosine 5'-phosphosulfate + Phosphate in the cytosol. MNXR96322_c, encoded by Soil768D1|Soil768D1.peg.525 or Soil768D1|Soil768D1.peg.3553.
- H2O + ATP + GTP + Sulfate -> Diphosphate + Adenosine 5'-phosphosulfate + GDP + Phosphate in the cytosol. MNXR104241_c, no gene assigned.
- N-Succinyl-LL-2,6-diaminoheptanedioate + H2O -> Succinate + LL-2,6-Diaminoheptanedioate in the cytosol. MNXR104300_c, encoded by Soil768D1|Soil768D1.peg.868.
- Thiamin + H2O -> H+ + 4-Amino-5-hydroxymethyl-2-methylpyrimidine + 4-Methyl-5-(2-hydroxyethyl)-thiazole in the cytosol. MNXR138876_c, no gene assigned.
- H2O + Undecaprenyl diphosphate -> H+ + Undecaprenyl phosphate + Phosphate in the cytosol. MNXR105042_c, encoded by Soil768D1|Soil768D1.peg.5629.
- Ubiquinone-8 + FADH2 -> H+ + Ubiquinol-8 + FAD in the cytosol. MNXR104630_c, encoded by (Soil768D1|Soil768D1.peg.234 and Soil768D1|Soil768D1.peg.3279) or Soil768D1|Soil768D1.peg.5017.
- H+ + H2O + 2 Phenylacetamide <-> Ammonium + PACT in the cytosol. MNXR141951_c, encoded by Soil768D1|Soil768D1.peg.1517 or Soil768D1|Soil768D1.peg.5726.
- H2O + Phenylacetaldehyde + NAD+ <-> H+ + NADH + PACT in the cytosol. MNXR141948_c, encoded by Soil768D1|Soil768D1.peg.827.
- 3 H2O + GTP -> 3 H+ + Diphosphate + Formate + 2 5 Diamino 6 5 phosphoribosylamino 4 pyrimidineone in the cytosol. MNXR141834_c, encoded by Soil768D1|Soil768D1.peg.3524 or Soil768D1|Soil768D1.peg.2230 or Soil768D1|Soil768D1.peg.930.
- H+ + H2O + 2 5 Diamino 6 5 phosphoribosylamino 4 pyrimidineone -> Ammonium + 5-Amino-6-(5'-phosphoribosylamino)uracil in the cytosol. MNXR141996_c, encoded by Soil768D1|Soil768D1.peg.2819 or Soil768D1|Soil768D1.peg.2787 or Soil768D1|Soil768D1.peg.2037 or Soil768D1|Soil768D1.peg.5719 or Soil768D1|Soil768D1.peg.3090 or Soil768D1|Soil768D1.peg.4190 or Soil768D1|Soil768D1.peg.3304 or Soil768D1|Soil768D1.peg.2015 or Soil768D1|Soil768D1.peg.236 or Soil768D1|Soil768D1.peg.3684 or Soil768D1|Soil768D1.peg.1803 or Soil768D1|Soil768D1.peg.2008 or Soil768D1|Soil768D1.peg.5509 or Soil768D1|Soil768D1.peg.373 or Soil768D1|Soil768D1.peg.5618 or Soil768D1|Soil768D1.peg.2613 or Soil768D1|Soil768D1.peg.5299 or Soil768D1|Soil768D1.peg.3801 or Soil768D1|Soil768D1.peg.68 or Soil768D1|Soil768D1.peg.3456 or Soil768D1|Soil768D1.peg.2789 or Soil768D1|Soil768D1.peg.2614 or Soil768D1|Soil768D1.peg.2796 or Soil768D1|Soil768D1.peg.2898 or Soil768D1|Soil768D1.peg.4454.
- H2O + GTP -> H+ + Formate + 7 8 Dihydroneopterin 3 triphosphate in the cytosol. MNXR100453_c, encoded by Soil768D1|Soil768D1.peg.3279 or (Soil768D1|Soil768D1.peg.5017 and Soil768D1|Soil768D1.peg.234).
- 2 Hydrogen peroxide -> 2 H2O + O2 in the cytosol. MNXR96455_c, encoded by Soil768D1|Soil768D1.peg.4539.
- H+ + NADH + Dihydrobiopterin <-> Tetrahydrobiopterin + NAD+ in the cytosol. MNXR139064_c, encoded by Soil768D1|Soil768D1.peg.827.
- H+ + NADPH + Dihydrobiopterin <-> NADP+ + Tetrahydrobiopterin in the cytosol. MNXR139065_c, encoded by Soil768D1|Soil768D1.peg.2641.
- 2 3 Dihydroxy 3 methylvalerate -> H2O + (S)-3-Methyl-2-oxopentanoate in the cytosol. MNXR134508_c, encoded by Soil768D1|Soil768D1.peg.1516.
- Sirohydrochlorin + Co2+ <-> 2 H+ + Cobalt precorrin 2 in the cytosol. MNXR134594_c, encoded by Soil768D1|Soil768D1.peg.1476.
- H+ + H2O + L 2 Lysophosphatidylethanolamine -> Octadecanoate (n-C18:0) + Glycerophosphoethanolamine in the cytosol. MNXR142315_c, encoded by Soil768D1|Soil768D1.peg.3853 or Soil768D1|Soil768D1.peg.1251 or Soil768D1|Soil768D1.peg.3623 or Soil768D1|Soil768D1.peg.5172 or Soil768D1|Soil768D1.peg.3029 or Soil768D1|Soil768D1.peg.2227 or Soil768D1|Soil768D1.peg.4090.
- Ubiquinone-8 + (S)-Dihydroorotate -> Ubiquinol-8 + Orotate in the cytosol. MNXR97418_c, encoded by Soil768D1|Soil768D1.peg.1420.
- H2O + GTP -> Formamidopyrimidine nucleoside triphosphate in the cytosol. MNXR138935_c, encoded by Soil768D1|Soil768D1.peg.2393.
- Glucuronate <-> D-Fructuronate in the cytosol. MNXR115923_c, encoded by Soil768D1|Soil768D1.peg.1476.
- D-Mannonate + NAD+ <-> H+ + NADH + D-Fructuronate in the cytosol. MNXR101389_c, encoded by Soil768D1|Soil768D1.peg.2539 or (Soil768D1|Soil768D1.peg.2539 and Soil768D1|Soil768D1.peg.3843).
- H+ + 2 D-Fructuronate + NADPH -> D-Mannonate + NADP+ in the cytosol. MNXR118642_c, encoded by Soil768D1|Soil768D1.peg.34 or Soil768D1|Soil768D1.peg.2789 or Soil768D1|Soil768D1.peg.2819 or Soil768D1|Soil768D1.peg.5618.
- D-Mannonate -> H2O + 2-Dehydro-3-deoxy-D-gluconate in the cytosol. MNXR138624_c, encoded by Soil768D1|Soil768D1.peg.2004 or Soil768D1|Soil768D1.peg.3545.
- Fe2+ + Protoporphyrin <-> 2 H+ + Heme in the cytosol. MNXR138966_c, encoded by Soil768D1|Soil768D1.peg.3304 or Soil768D1|Soil768D1.peg.236 or Soil768D1|Soil768D1.peg.2015 or Soil768D1|Soil768D1.peg.3684 or Soil768D1|Soil768D1.peg.2819 or Soil768D1|Soil768D1.peg.2037 or Soil768D1|Soil768D1.peg.2787 or Soil768D1|Soil768D1.peg.5719 or Soil768D1|Soil768D1.peg.3090 or Soil768D1|Soil768D1.peg.4190 or Soil768D1|Soil768D1.peg.5299 or Soil768D1|Soil768D1.peg.3801 or Soil768D1|Soil768D1.peg.3456 or Soil768D1|Soil768D1.peg.68 or Soil768D1|Soil768D1.peg.2789 or Soil768D1|Soil768D1.peg.2614 or Soil768D1|Soil768D1.peg.2796 or Soil768D1|Soil768D1.peg.2898 or Soil768D1|Soil768D1.peg.4454 or Soil768D1|Soil768D1.peg.1803 or Soil768D1|Soil768D1.peg.5509 or Soil768D1|Soil768D1.peg.2008 or Soil768D1|Soil768D1.peg.373 or Soil768D1|Soil768D1.peg.5618 or Soil768D1|Soil768D1.peg.2613.
- 2 Hydrogen peroxide + Fe-coproporphyrin III <-> 2 CO2 + 4 H2O + Heme in the cytosol. MNXR139885_c, encoded by Soil768D1|Soil768D1.peg.1549 or Soil768D1|Soil768D1.peg.1964 or Soil768D1|Soil768D1.peg.3659.
- H+ + ALCTT + NADPH <-> NADP+ + 2 3 Dihydroxy isovalerate in the cytosol. MNXR107913_c, encoded by Soil768D1|Soil768D1.peg.3304 or Soil768D1|Soil768D1.peg.236 or Soil768D1|Soil768D1.peg.2015 or Soil768D1|Soil768D1.peg.3684 or Soil768D1|Soil768D1.peg.3090 or Soil768D1|Soil768D1.peg.4190 or Soil768D1|Soil768D1.peg.2819 or Soil768D1|Soil768D1.peg.2787 or Soil768D1|Soil768D1.peg.2037 or Soil768D1|Soil768D1.peg.5719 or Soil768D1|Soil768D1.peg.2796 or Soil768D1|Soil768D1.peg.2898 or Soil768D1|Soil768D1.peg.4454 or Soil768D1|Soil768D1.peg.5299 or Soil768D1|Soil768D1.peg.3801 or Soil768D1|Soil768D1.peg.3456 or Soil768D1|Soil768D1.peg.68 or Soil768D1|Soil768D1.peg.2789 or Soil768D1|Soil768D1.peg.2614 or Soil768D1|Soil768D1.peg.5618 or Soil768D1|Soil768D1.peg.2613 or Soil768D1|Soil768D1.peg.1803 or Soil768D1|Soil768D1.peg.5509 or Soil768D1|Soil768D1.peg.2008 or Soil768D1|Soil768D1.peg.373.
- 2 3 Dihydroxy isovalerate -> H2O + 3-Methyl-2-oxobutanoate in the cytosol. MNXR106867_c, encoded by Soil768D1|Soil768D1.peg.4892.
- ATP + GDP -> ppGpp + AMP in the cytosol. MNXR100088_c, encoded by Soil768D1|Soil768D1.peg.1589.
- ppGpp + H2O -> H+ + Diphosphate + GDP in the cytosol. MNXR103109_c, encoded by Soil768D1|Soil768D1.peg.577.
- ATP + GTP -> AMP + Guanosine 3'-diphosphate 5'-triphosphate in the cytosol. MNXR100457_c, encoded by Soil768D1|Soil768D1.peg.1621.
- Guanosine 3'-diphosphate 5'-triphosphate + H2O -> H+ + Diphosphate + GTP in the cytosol. MNXR100094_c, encoded by Soil768D1|Soil768D1.peg.4997.
- an L-cysteine-S-conjugate -> 2-aminoprop-2-enoate + a thiol in the cytosol. MNXR119464_c, encoded by Soil768D1|Soil768D1.peg.1450.
- a [2-oxoglutarate dehydrogenase E2 protein] N6-dihydrolipoyl-L-lysine + NAD+ -> H+ + NADH + a [2-oxoglutarate dehydrogenase E2 protein] N6-lipoyl-L-lysine in the cytosol. MNXR122011_c, encoded by Soil768D1|Soil768D1.peg.1524.
- D-Sorbitol 6-phosphate + NAD+ -> H+ + NADH + D-Fructose 6-phosphate in the cytosol. MNXR138824_c, encoded by Soil768D1|Soil768D1.peg.1446.
- HMG CoA -> Acetoacetate + Acetyl-CoA in the cytosol. MNXR106950_c, encoded by Soil768D1|Soil768D1.peg.3799.
- ATP + GDP -> GTP + ADP in the cytosol. MNXR96119_c, encoded by Soil768D1|Soil768D1.peg.927 or Soil768D1|Soil768D1.peg.5184 or Soil768D1|Soil768D1.peg.5186 or Soil768D1|Soil768D1.peg.5450 or Soil768D1|Soil768D1.peg.5451 or Soil768D1|Soil768D1.peg.5453.
- 4 H+ + 4 Fe2+ + O2 -> 4 Fe3+ + 2 H2O in the cytosol. MNXR99561_c, encoded by Soil768D1|Soil768D1.peg.1588.
- 2-dehydro-3-deoxy-D-galactonate + ATP -> H+ + ADP + 2-dehydro-3-deoxy-D-galactonate 6-phosphate in the cytosol. MNXR97213_c, encoded by Soil768D1|Soil768D1.peg.3101.
- (+)-5-chloromuconolactone -> H+ + 2 Chloride + trans-dienelactone in the cytosol. MNXR140925_c, encoded by Soil768D1|Soil768D1.peg.1054 or Soil768D1|Soil768D1.peg.3959.
- (+)-5-chloromuconolactone <-> H+ + 2-chloro-cis,cis-muconate in the cytosol. MNXR123040_c, encoded by Soil768D1|Soil768D1.peg.44 or Soil768D1|Soil768D1.peg.2982.
- 2 ATP -> cyclic di-3',5'-adenylate + 2 Diphosphate in the cytosol. MNXR113698_c, encoded by Soil768D1|Soil768D1.peg.3328.
- cyclic di-3',5'-adenylate + H2O -> H+ + 5'-O-phosphonoadenylyl-(3'→5')-adenosine in the cytosol. RXN-19814_c, encoded by Soil768D1|Soil768D1.peg.1650 or Soil768D1|Soil768D1.peg.1549.
- H2O + 5'-O-phosphonoadenylyl-(3'→5')-adenosine -> H+ + 2 AMP in the cytosol. RXN-19815_c, encoded by Soil768D1|Soil768D1.peg.229 or Soil768D1|Soil768D1.peg.561 or Soil768D1|Soil768D1.peg.2383 or Soil768D1|Soil768D1.peg.4307 or Soil768D1|Soil768D1.peg.4325.
- 2 H2O + GTP -> 2 H+ + GMP + 2 Phosphate in the cytosol. MNXR100458_c, encoded by Soil768D1|Soil768D1.peg.3729.
- AMP + GTP -> GDP + ADP in the cytosol. MNXR95452_c, encoded by Soil768D1|Soil768D1.peg.3316.
- CoA + Benzoate + ATP -> Diphosphate + AMP + Benzoyl-CoA in the cytosol. MNXR96223_c, encoded by Soil768D1|Soil768D1.peg.4326.
- 2 H2O + ATP -> 2 H+ + AMP + 2 Phosphate in the cytosol. MNXR96128_c, encoded by Soil768D1|Soil768D1.peg.2308.
- BCAA-dehydrogenase-DH-lipoyl + NAD+ <-> H+ + NADH + BCAA-dehydrogenase-lipoyl in the cytosol. MNXR122012_c, encoded by Soil768D1|Soil768D1.peg.1368.
- Sirohydrochlorin + Co2+ -> 2 H+ + cobalt-sirohydrochlorin in the cytosol. MNXR109851_c, encoded by Soil768D1|Soil768D1.peg.5168.
- H+ + O2 + NADPH + CH32NH -> H2O + methylamine + NADP+ + Formaldehyde in the cytosol. MNXR117794_c, encoded by Soil768D1|Soil768D1.peg.177.
- H+ + NADH + Enoylglutaryl-[acp] methyl ester -> NAD+ + Glutaryl-[acp] methyl ester in the cytosol. MNXR116969_c, encoded by Soil768D1|Soil768D1.peg.863 or Soil768D1|Soil768D1.peg.5767.
- H+ + NADPH + Enoylglutaryl-[acp] methyl ester <-> NADP+ + Glutaryl-[acp] methyl ester in the cytosol. MNXR97906_c, encoded by Soil768D1|Soil768D1.peg.2413.
- 2-dehydro-3-deoxy-D-arabinonate -> H2O + 2 5 Dioxopentanoate in the cytosol. MNXR112623_c, encoded by Soil768D1|Soil768D1.peg.3303 or Soil768D1|Soil768D1.peg.4756.
- H2O + NADP+ + 2 5 Dioxopentanoate -> 2 H+ + 2-Oxoglutarate + NADPH in the cytosol. MNXR106443_c, encoded by Soil768D1|Soil768D1.peg.4892.
- H2O + Pseudolysin-Substrates -> 2 H+ + 4 a peptide in the cytosol. MNXR115429_c, encoded by Soil768D1|Soil768D1.peg.3297.
- 2 R 3 Hydroxybutanoyl acyl carrier protein -> H2O + Crotonyl-ACPs in the cytosol. MNXR115599_c, encoded by Soil768D1|Soil768D1.peg.2315.
- H+ + NADH + Crotonyl-ACPs -> 2 Butyryl ACP + NAD+ in the cytosol. MNXR122929_c, encoded by Soil768D1|Soil768D1.peg.2008.
- H+ + NADH + Enoylpimeloyl-[acp] methyl ester -> Pimeloyl-[acyl-carrier protein] methyl ester + NAD+ in the cytosol. MNXR116970_c, encoded by Soil768D1|Soil768D1.peg.1909.
- H+ + NADPH + Enoylpimeloyl-[acp] methyl ester <-> Pimeloyl-[acyl-carrier protein] methyl ester + NADP+ in the cytosol. MNXR97945_c, encoded by Soil768D1|Soil768D1.peg.3183.
- H2O + NADP+ -> NAD+ + Phosphate in the cytosol. MNXR101798_c, encoded by Soil768D1|Soil768D1.peg.2588.
- NADP+ + Pretyrosine -> CO2 + NADPH + L-Tyrosine in the cytosol. MNXR106659_c, encoded by Soil768D1|Soil768D1.peg.585.
- H+ + NADH + Ubiquinone -> 2 Ubiquinol + NAD+ in the cytosol. MNXR123249_c, encoded by Soil768D1|Soil768D1.peg.3322.
- NAD+ + (R,S)-2,3-butanediol <-> H+ + NADH + R Acetoin in the cytosol. MNXR113841_c, encoded by Soil768D1|Soil768D1.peg.68 or Soil768D1|Soil768D1.peg.3866.
- R Acetoin + NAD+ -> H+ + NADH + Diacetyl in the cytosol. MNXR95419_c, encoded by (Soil768D1|Soil768D1.peg.1974 and Soil768D1|Soil768D1.peg.1975 and Soil768D1|Soil768D1.peg.1976) or (Soil768D1|Soil768D1.peg.3862 and Soil768D1|Soil768D1.peg.3863 and Soil768D1|Soil768D1.peg.3864 and Soil768D1|Soil768D1.peg.3865).
- H+ + NADH + Diacetyl -> S Acetoin + NAD+ in the cytosol. MNXR112524_c, encoded by Soil768D1|Soil768D1.peg.3797.
- NAD+ + (R,S)-2,3-butanediol <-> H+ + NADH + S Acetoin in the cytosol. MNXR113840_c, encoded by Soil768D1|Soil768D1.peg.2158 or Soil768D1|Soil768D1.peg.3751 or Soil768D1|Soil768D1.peg.1295 or Soil768D1|Soil768D1.peg.5301 or Soil768D1|Soil768D1.peg.4488.
- NADP+ + R Acetoin -> H+ + Diacetyl + NADPH in the cytosol. MNXR95421_c, encoded by Soil768D1|Soil768D1.peg.16 and Soil768D1|Soil768D1.peg.4112 and Soil768D1|Soil768D1.peg.769.
- H+ + NADH + biphenyl + O2 -> NAD+ + cis-3-phenylcyclohexa-3,5-diene-1,2-diol in the cytosol. MNXR139904_c, encoded by Soil768D1|Soil768D1.peg.732.
- H+ + biphenyl + O2 + NADPH <-> NADP+ + cis-3-phenylcyclohexa-3,5-diene-1,2-diol in the cytosol. MNXR109437_c, encoded by Soil768D1|Soil768D1.peg.3183.
- a retinol + NADP+ <-> H+ + all-trans-retinal + NADPH in the cytosol. MNXR103440_c, encoded by Soil768D1|Soil768D1.peg.5261.
- a retinol + NAD+ <-> H+ + NADH + all-trans-retinal in the cytosol. MNXR103439_c, encoded by Soil768D1|Soil768D1.peg.5566 or Soil768D1|Soil768D1.peg.224.
- FADH2 + O2 -> H+ + H2O + FAD in the cytosol. MNXR112937_c, encoded by Soil768D1|Soil768D1.peg.3397.
- CoA + H2O + ATP + cyclohexane-1-carboxylate -> H+ + AMP + cyclohexane-1-carbonyl-CoA + 2 Phosphate in the cytosol. MNXR116209_c, encoded by Soil768D1|Soil768D1.peg.3981.
- CoA + ATP + cyclohexane-1-carboxylate <-> Diphosphate + AMP + cyclohexane-1-carbonyl-CoA in the cytosol. MNXR109718_c, encoded by Soil768D1|Soil768D1.peg.3797.
- 2 H+ + 2 Hydrogen peroxide + Fe-coproporphyrin III -> 2 CO2 + 4 H2O + Protoheme in the cytosol. MNXR120970_c, encoded by Soil768D1|Soil768D1.peg.2342.
- (S)-Dihydroorotate + NAD+ -> H+ + NADH + Orotate in the cytosol. MNXR97424_c, encoded by Soil768D1|Soil768D1.peg.3463 or Soil768D1|Soil768D1.peg.3464.
- 2 Cellobiose + H2O -> 2 Glucopyranose in the cytosol. MNXR140180_c, encoded by Soil768D1|Soil768D1.peg.2377 or Soil768D1|Soil768D1.peg.1290 or Soil768D1|Soil768D1.peg.437 or Soil768D1|Soil768D1.peg.2530.
- NADPH + NAD+ -> NADH + NADP+ in the cytosol. MNXR101898_c, encoded by Soil768D1|Soil768D1.peg.2231 or Soil768D1|Soil768D1.peg.5456 or Soil768D1|Soil768D1.peg.3865 or Soil768D1|Soil768D1.peg.927 or Soil768D1|Soil768D1.peg.103.
- H+ + Pretyrosine -> CO2 + H2O + L-Phenylalanine in the cytosol. MNXR95958_c, encoded by Soil768D1|Soil768D1.peg.1086 or Soil768D1|Soil768D1.peg.3589 or Soil768D1|Soil768D1.peg.71 or Soil768D1|Soil768D1.peg.2233 or Soil768D1|Soil768D1.peg.1059.
- H2O + NAD+ + L-Phenylalanine -> H+ + NADH + 2 Ammonium + 3-phenyl-2-oxopropanoate in the cytosol. MNXR126077_c, encoded by Soil768D1|Soil768D1.peg.1652.
- L-Phenylalanine -> 2 Ammonium + trans-cinnamate in the cytosol. MNXR106649_c, encoded by Soil768D1|Soil768D1.peg.792.
- Phenylpropanoate + NAD+ <-> H+ + NADH + trans-cinnamate in the cytosol. MNXR107408_c, encoded by Soil768D1|Soil768D1.peg.3753 or Soil768D1|Soil768D1.peg.1365 or Soil768D1|Soil768D1.peg.4003 or Soil768D1|Soil768D1.peg.3034 or Soil768D1|Soil768D1.peg.3754 or Soil768D1|Soil768D1.peg.2476.
- H+ + L-Phenylalanine -> CO2 + 2-phenylethylamine in the cytosol. MNXR102650_c, encoded by Soil768D1|Soil768D1.peg.949.
- H2O + O2 + 2-phenylethylamine -> 2 Ammonium + Hydrogen peroxide + Phenylacetaldehyde in the cytosol. MNXR102461_c, encoded by Soil768D1|Soil768D1.peg.1086 or Soil768D1|Soil768D1.peg.3589 or Soil768D1|Soil768D1.peg.71.
- H2O + Phenylacetaldehyde + NAD+ <-> 2 H+ + NADH + Phenylacetic acid in the cytosol. MNXR95743_c, encoded by Soil768D1|Soil768D1.peg.3463 or Soil768D1|Soil768D1.peg.3469 or Soil768D1|Soil768D1.peg.4156 or Soil768D1|Soil768D1.peg.4364 or Soil768D1|Soil768D1.peg.4764 or Soil768D1|Soil768D1.peg.4859 or (Soil768D1|Soil768D1.peg.26 and Soil768D1|Soil768D1.peg.3469).
- CoA + ATP + Phenylacetic acid -> Diphosphate + AMP + Phenylacetyl-CoA in the cytosol. MNXR102315_c, encoded by Soil768D1|Soil768D1.peg.2148.
- H+ + O2 + Phenylacetyl-CoA + NADPH -> Ring 1,2-epoxyphenylacetyl-CoA + H2O + NADP+ in the cytosol. MNXR102314_c, encoded by Soil768D1|Soil768D1.peg.2148.
- Ring 1,2-epoxyphenylacetyl-CoA <-> 2-oxepin-2(3H)-ylideneacetyl-CoA in the cytosol. MNXR103993_c, encoded by Soil768D1|Soil768D1.peg.3734.
- 2 H2O + 2-oxepin-2(3H)-ylideneacetyl-CoA + NADP+ -> 2 H+ + 3-oxo-5,6-dehydrosuberyl-CoA + NADPH in the cytosol. MNXR102240_c, encoded by Soil768D1|Soil768D1.peg.2157 and Soil768D1|Soil768D1.peg.2160.
- CoA + 3-oxo-5,6-dehydrosuberyl-CoA -> Acetyl-CoA + 2,3-dehydroadipyl-CoA in the cytosol. MNXR102241_c, encoded by Soil768D1|Soil768D1.peg.375.
- CoA + 2 3-oxo-5,6-dehydrosuberyl-CoA -> Acetyl-CoA + trans-2,3-dehydroadipyl-coA in the cytosol. MNXR113241_c, encoded by Soil768D1|Soil768D1.peg.43 or Soil768D1|Soil768D1.peg.2157.
- 2-(1,2-Epoxy-1,2-dihydrophenyl)acetyl-CoA <-> 2 2-oxepin-2(3H)-ylideneacetyl-CoA in the cytosol. MNXR113239_c, encoded by Soil768D1|Soil768D1.peg.1587.
- H+ + O2 + Phenylacetyl-CoA + NADPH -> H2O + 2-(1,2-Epoxy-1,2-dihydrophenyl)acetyl-CoA + NADP+ in the cytosol. MNXR113240_c, encoded by Soil768D1|Soil768D1.peg.4692.
- H2O + 2 Phenylacetamide <-> 2 Ammonium + Phenylacetic acid in the cytosol. MNXR95813_c, encoded by Soil768D1|Soil768D1.peg.4997 or Soil768D1|Soil768D1.peg.3981 or Soil768D1|Soil768D1.peg.3822.
- Pretyrosine + NAD+ -> NADH + CO2 + L-Tyrosine in the cytosol. MNXR106658_c, encoded by Soil768D1|Soil768D1.peg.792.
- 3 D-Galactose + NAD+ -> H+ + NADH + D-galactono-1,4-lactone in the cytosol. MNXR106822_c, encoded by Soil768D1|Soil768D1.peg.1150 or Soil768D1|Soil768D1.peg.380.
- 3 D-Galactose + NADP+ <-> H+ + D-galactono-1,4-lactone + NADPH in the cytosol. MNXR106824_c, encoded by Soil768D1|Soil768D1.peg.1150 or Soil768D1|Soil768D1.peg.380.
- D-Xylopyranose + NAD+ -> H+ + NADH + D-xylono-1,5-lactone in the cytosol. MNXR115812_c, encoded by Soil768D1|Soil768D1.peg.2307.
- D-Xylopyranose + NADP+ <-> H+ + D-xylono-1,5-lactone + NADPH in the cytosol. MNXR105257_c, encoded by Soil768D1|Soil768D1.peg.2091 or Soil768D1|Soil768D1.peg.3248.
- H+ + Glucuronate + NADPH -> L-gulonate + NADP+ in the cytosol. MNXR115924_c, encoded by Soil768D1|Soil768D1.peg.729 or Soil768D1|Soil768D1.peg.3316.
- L-gulonate + NAD+ -> H+ + NADH + 2 D-Fructuronate in the cytosol. MNXR114163_c, encoded by Soil768D1|Soil768D1.peg.4152.
- xylitol + NAD+ <-> H+ + NADH + D-Xylulose in the cytosol. MNXR105262_c, encoded by Soil768D1|Soil768D1.peg.1916.
- D-Xylose <-> D-Xylulose in the cytosol. MNXR132633_c, encoded by Soil768D1|Soil768D1.peg.3848.
- ATP + D-Xylulose -> H+ + D-Xylulose 5-phosphate + ADP in the cytosol. MNXR105255_c, encoded by Soil768D1|Soil768D1.peg.2617.
- D-arabinitol + NADP+ <-> H+ + D-Xylulose + NADPH in the cytosol. MNXR110843_c, encoded by Soil768D1|Soil768D1.peg.1762 or Soil768D1|Soil768D1.peg.363 or Soil768D1|Soil768D1.peg.1754.
- N acetyl LL 2 6 diaminopimelate + H2O -> Acetate + LL-2,6-Diaminoheptanedioate in the cytosol. MNXR97140_c, encoded by Soil768D1|Soil768D1.peg.3584.
- D-arabinitol + NADP+ <-> H+ + D-Ribulose + NADPH in the cytosol. MNXR110844_c, encoded by Soil768D1|Soil768D1.peg.360.
- H+ + L-2-aminoadipate + ATP + NADPH -> Diphosphate + AMP + NADP+ + (S)-2-amino-6-oxohexanoate in the cytosol. MNXR95156_c, encoded by Soil768D1|Soil768D1.peg.1297.
- H+ + alpha-Aminoadipoyl-S-acyl enzyme + NADPH <-> Holo-Lys2 + NADP+ + (S)-2-amino-6-oxohexanoate in the cytosol. MNXR108861_c, encoded by Soil768D1|Soil768D1.peg.4945 or Soil768D1|Soil768D1.peg.4545.
- Holo-Lys2 + L-2-Aminoadipate adenylate <-> AMP + alpha-Aminoadipoyl-S-acyl enzyme in the cytosol. MNXR109173_c, encoded by Soil768D1|Soil768D1.peg.3035.
- 17beta-estradiol + NAD+ <-> H+ + NADH + estrone in the cytosol. MNXR100722_c, encoded by Soil768D1|Soil768D1.peg.2015 or Soil768D1|Soil768D1.peg.5819.
- 17beta-estradiol + NADP+ <-> H+ + estrone + NADPH in the cytosol. MNXR100715_c, encoded by Soil768D1|Soil768D1.peg.264 or Soil768D1|Soil768D1.peg.263.
- L-2-aminoadipate + ATP <-> Diphosphate + L-2-Aminoadipate adenylate in the cytosol. MNXR107947_c, encoded by Soil768D1|Soil768D1.peg.5634.
- alpha Ribazole 5 phosphate + H2O <-> alpha Ribazole + Phosphate in the cytosol. MNXR104116_c, encoded by Soil768D1|Soil768D1.peg.5705 or Soil768D1|Soil768D1.peg.4683 or Soil768D1|Soil768D1.peg.3068.
- Adenosylcobinamide GDP + alpha Ribazole -> H+ + GMP + Adenosylcobalamin in the cytosol. MNXR125857_c, encoded by Soil768D1|Soil768D1.peg.3319.
- H2O + (2R,5S)-2,5-Diaminohexanoate + NAD+ <-> H+ + NADH + 2 Ammonium + 2-Amino-5-oxohexanoate in the cytosol. MNXR109047_c, encoded by Soil768D1|Soil768D1.peg.5373.
- H2O + (2R,5S)-2,5-Diaminohexanoate + NADP+ <-> H+ + 2 Ammonium + 2-Amino-5-oxohexanoate + NADPH in the cytosol. MNXR109048_c, encoded by Soil768D1|Soil768D1.peg.3770 or Soil768D1|Soil768D1.peg.683 or Soil768D1|Soil768D1.peg.684 or Soil768D1|Soil768D1.peg.2786 or Soil768D1|Soil768D1.peg.4756 or Soil768D1|Soil768D1.peg.2187 or Soil768D1|Soil768D1.peg.5717 or Soil768D1|Soil768D1.peg.3303 or Soil768D1|Soil768D1.peg.839 or Soil768D1|Soil768D1.peg.5392 or Soil768D1|Soil768D1.peg.2810 or Soil768D1|Soil768D1.peg.33.
- H+ + NADH + O2 + 4-Chlorobiphenyl <-> cis-2,3-Dihydro-2,3-dihydroxy-4'-chlorobiphenyl + NAD+ in the cytosol. MNXR109434_c, encoded by Soil768D1|Soil768D1.peg.3797.
- H+ + O2 + NADPH + 4-Chlorobiphenyl <-> NADP+ + cis-2,3-Dihydro-2,3-dihydroxy-4'-chlorobiphenyl in the cytosol. MNXR109435_c, encoded by Soil768D1|Soil768D1.peg.3797.
- (E)-5-methyl-2-oxo-3-hex-3-enedioate <-> CO2 + 2-Hydroxy-cis-hex-2,4-dienoate in the cytosol. MNXR137953_c, encoded by Soil768D1|Soil768D1.peg.2567 or Soil768D1|Soil768D1.peg.3101.
- 2 H+ + 2,4,6-trinitrotoluene + 2 NADPH <-> 4-hydroxylamino-2,6-dinitrotoluene + H2O + 2 NADP+ in the cytosol. MNXR139578_c, encoded by Soil768D1|Soil768D1.peg.5124 or Soil768D1|Soil768D1.peg.4977.
- 2 H+ + 2 NADH + 2,4,6-trinitrotoluene <-> 4-hydroxylamino-2,6-dinitrotoluene + H2O + 2 NAD+ in the cytosol. MNXR139579_c, encoded by Soil768D1|Soil768D1.peg.5124 or Soil768D1|Soil768D1.peg.4977.
- H+ + NADH + trichloroethene + H2O + O2 -> 6 Chloride + Glyoxylate + NAD+ in the cytosol. MNXR112588_c, encoded by Soil768D1|Soil768D1.peg.3797.
- xylitol + NAD+ <-> H+ + NADH + D-Xylose in the cytosol. MNXR132760_c, encoded by Soil768D1|Soil768D1.peg.2763.
- dihomocitrate <-> (-)threo-iso(homo)2citrate in the cytosol. MNXR113736_c, encoded by Soil768D1|Soil768D1.peg.5234.
- H2O + cis-(Homo)2-aconitate <-> (-)threo-iso(homo)2citrate in the cytosol. MNXR96661_c, encoded by Soil768D1|Soil768D1.peg.5234.
- dihomocitrate <-> H2O + cis-(Homo)2-aconitate in the cytosol. MNXR104018_c, encoded by Soil768D1|Soil768D1.peg.5234.
- trihomocitrate <-> (-)threo-iso(homo)3citrate in the cytosol. MNXR113737_c, encoded by Soil768D1|Soil768D1.peg.5234.
- H2O + cis-(Homo)3-aconitate <-> (-)threo-iso(homo)3citrate in the cytosol. MNXR113738_c, encoded by Soil768D1|Soil768D1.peg.5234.
- trihomocitrate <-> H2O + cis-(Homo)3-aconitate in the cytosol. MNXR104019_c, encoded by Soil768D1|Soil768D1.peg.5234.
- NADP+ + L-Rhamnose <-> H+ + L-rhamnono-1,4-lactone + NADPH in the cytosol. MNXR139818_c, encoded by Soil768D1|Soil768D1.peg.3183.
- NAD+ + L-Rhamnose <-> H+ + NADH + L-rhamnono-1,4-lactone in the cytosol. MNXR139832_c, encoded by Soil768D1|Soil768D1.peg.928 or Soil768D1|Soil768D1.peg.3522 or Soil768D1|Soil768D1.peg.2229 or Soil768D1|Soil768D1.peg.101 or Soil768D1|Soil768D1.peg.929 or Soil768D1|Soil768D1.peg.3523 or Soil768D1|Soil768D1.peg.3863.
- (4R)-(-)-ipsdienol + NAD+ <-> H+ + NADH + ipsdienone in the cytosol. MNXR114229_c, encoded by Soil768D1|Soil768D1.peg.4070.
- (4R)-(-)-ipsdienol + NADP+ <-> H+ + ipsdienone + NADPH in the cytosol. MNXR114230_c, encoded by Soil768D1|Soil768D1.peg.2393.
- 2 Cellobiose + Protein N(pi)-phospho-L-histidine -> Protein histidine + cellobiose 6 phoshate in the cytosol. MNXR114470_c, encoded by Soil768D1|Soil768D1.peg.731.
- H2O + cellobiose 6 phoshate -> D-Glucose 6-phosphate + D-Glucose in the cytosol. MNXR96758_c, encoded by Soil768D1|Soil768D1.peg.5178.
- (8S)-3',8-Cyclo-7,8-dihydroguanosine 5'-triphosphate + H2O <-> Diphosphate + cyclic pyranopterin monophosphate hydrate in the cytosol. MNXR121181_c, encoded by Soil768D1|Soil768D1.peg.5407.
- ATP + Pyridinium-3,5-biscarboxylic acid mononucleotide <-> Diphosphate + 5-Carboxy-1-(5-O-phospho-beta-D-ribofuranosyl)pyridin-1-ium-3-carbonyl adenylate in the cytosol. R12059_c, encoded by Soil768D1|Soil768D1.peg.1769.
- 2 a [protein]-L-cysteine + 5-Carboxy-1-(5-O-phospho-beta-D-ribofuranosyl)pyridin-1-ium-3-carbonyl adenylate <-> AMP + [Protein]-S-[5-carboxy-1-(5-O-phosphono-beta-D-ribofuranosyl)pyridin-1-ium-3-carbonyl]-L-cysteine in the cytosol. R12060_c, encoded by Soil768D1|Soil768D1.peg.1769.
- [Protein]-S-[5-carboxy-1-(5-O-phosphono-beta-D-ribofuranosyl)pyridin-1-ium-3-carbonyl]-L-cysteine <-> [Protein]-dehydroalanine + Pyridinium-3-carboxy-5-thiocarboxylic acid mononucleotide in the cytosol. R12061_c, encoded by Soil768D1|Soil768D1.peg.1769.
- ATP + 2 a [protein]-L-cysteine + Pyridinium-3,5-biscarboxylic acid mononucleotide <-> Diphosphate + AMP + [Protein]-dehydroalanine + Pyridinium-3-carboxy-5-thiocarboxylic acid mononucleotide in the cytosol. R12062_c, encoded by Soil768D1|Soil768D1.peg.1769.
- H+ + NADH + (6E)-8-oxogeranial <-> cis-trans-Nepetalactol + NAD+ in the cytosol. R12174_c, encoded by Soil768D1|Soil768D1.peg.4070.
- H+ + (6E)-8-oxogeranial + NADPH <-> cis-trans-Nepetalactol + NADP+ in the cytosol. R12175_c, encoded by Soil768D1|Soil768D1.peg.1043 or Soil768D1|Soil768D1.peg.5524.
- Butanal + H2O + NAD+ -> 2 H+ + NADH + Butyrate (n-C4:0) in the cytosol. MNXR95755_c, encoded by Soil768D1|Soil768D1.peg.3463 or Soil768D1|Soil768D1.peg.4156.
- Butyrate (n-C4:0) + ATP -> Butanoyl phosphate + ADP in the cytosol. MNXR96349_c, encoded by Soil768D1|Soil768D1.peg.4630 and Soil768D1|Soil768D1.peg.4631 and Soil768D1|Soil768D1.peg.4632.
- 0.5 O2 + Plastoquinol -> Plastoquinone + H2O in the extracellular space. MNXR138200_e, encoded by Soil768D1|Soil768D1.peg.1475.
- 3 H+ [cytosol] + H2O [cytosol] + NADPH [cytosol] + CO2 [extracellular space] + Plastoquinone [extracellular space] -> NADP+ [cytosol] + Bicarbonate [cytosol] + 3 H+ [extracellular space] + Plastoquinol [extracellular space]. MNXR138652_e, encoded by Soil768D1|Soil768D1.peg.1054.
- H2O + Pyridoxamine 5'-phosphate -> Pyridoxamine + Phosphate in the cytosol. MNXR100763_c, encoded by Soil768D1|Soil768D1.peg.1549 and Soil768D1|Soil768D1.peg.3658.
- ATP + Pyridoxamine -> H+ + Pyridoxamine 5'-phosphate + ADP in the cytosol. MNXR103357_c, no gene assigned.
- H2O + Pyridoxine 5'-phosphate -> Pyridoxine + Phosphate in the cytosol. MNXR102440_c, encoded by Soil768D1|Soil768D1.peg.1789 or Soil768D1|Soil768D1.peg.4145.
- ATP + Pyridoxine -> H+ + Pyridoxine 5'-phosphate + ADP in the cytosol. MNXR103362_c, encoded by Soil768D1|Soil768D1.peg.1743 or Soil768D1|Soil768D1.peg.3643 or Soil768D1|Soil768D1.peg.5170.
- O2 + Pyridoxine 5'-phosphate -> Pyridoxal 5'-phosphate + Hydrogen peroxide in the cytosol. MNXR102438_c, encoded by Soil768D1|Soil768D1.peg.3853 or Soil768D1|Soil768D1.peg.1251 or Soil768D1|Soil768D1.peg.3623 or Soil768D1|Soil768D1.peg.5172 or Soil768D1|Soil768D1.peg.3029 or Soil768D1|Soil768D1.peg.4090 or Soil768D1|Soil768D1.peg.2227.
- H+ + NADH + Butanal <-> n Butanol + NAD+ in the cytosol. MNXR95728_c, encoded by Soil768D1|Soil768D1.peg.2634.
- n Butanol + NADP+ <-> H+ + Butanal + NADPH in the cytosol. MNXR95729_c, encoded by Soil768D1|Soil768D1.peg.647.
- ATP + a [protein]-L-tyrosine <-> H+ + ADP + a [protein]-L-tyrosine phosphate in the cytosol. MNXR107595_c, encoded by Soil768D1|Soil768D1.peg.1856.
- H2O + a [protein]-L-tyrosine phosphate -> a [protein]-L-tyrosine + Phosphate in the cytosol. MNXR107596_c, encoded by Soil768D1|Soil768D1.peg.1635.
- H+ + Phosphate + a [pyruvate,phosphate dikinase]-phospho-L-threonine -> Diphosphate + a [pyruvate,phosphate dikinase]-L-threonine in the cytosol. MNXR118282_c, encoded by Soil768D1|Soil768D1.peg.1468.
- ADP + a [pyruvate,phosphate dikinase]-L-threonine -> H+ + AMP + a [pyruvate,phosphate dikinase]-phospho-L-threonine in the cytosol. MNXR118283_c, encoded by Soil768D1|Soil768D1.peg.1792.
- 4 H+ + 4 Cu+ + O2 -> 2 H2O + 4 Cu2+ in the cytosol. MNXR123160_c, encoded by Soil768D1|Soil768D1.peg.5441.
- NADH + 2 Cu2+ -> H+ + 2 Cu+ + NAD+ in the cytosol. MNXR116189_c, encoded by Soil768D1|Soil768D1.peg.4041.
- NADP+ + dTDP-L-pneumose <-> H+ + dTDP 4 oxo L rhamnose + NADPH in the cytosol. MNXR107719_c, encoded by Soil768D1|Soil768D1.peg.4803 or Soil768D1|Soil768D1.peg.176.
- H+ + NADH + dTDP 4 oxo L rhamnose -> dTDP-L-pneumose + NAD+ in the cytosol. MNXR113555_c, encoded by Soil768D1|Soil768D1.peg.945 or Soil768D1|Soil768D1.peg.4107.